Caprolactam degradation in Brachybacterium faecium (strain ATCC 43885 / DSM 4810 / NCIB 9860)
Subsystem of Path2Models BMID000000140708, a genome-scale metabolic model of Brachybacterium faecium (strain ATCC 43885 / DSM 4810 / NCIB 9860). It holds 1 reaction and 3 genes.
The model assigns no subsystems; reactions are grouped by the KEGG pathway of their KEGG reaction, so a group may be only a fragment of its pathway. Arrows are two-way because the pipeline did not curate directions.

- H(+) + NADH(2-) + 3-oxoadipyl-CoA(5-) ⇌ 3-hydroxyadipyl-CoA + NAD(+) in the intracellular. (S)-3-hydroxyacyl-CoA:NAD+ oxidoreductase (EC 1.1.1.157, 1.1.1.35), encoded by Bfae_00580 or MetaCyc_GH3P_57_MONOMER or MetaCyc_GH3P_3009_MONOMER. KEGG R06941.